Pathway: Metabolic pathways - Methylophilus sp. DW102 (part 3 of 6)
KEGG pathway medz01100
Organism: Methylophilus sp. DW102 (Prokaryotes > Bacteria > Betaproteobacteria > Methylophilus)
Projected from a reference pathway through KEGG orthologs, so not all of it need apply to this organism.
Only part of this genome's gene assignments is listed here.

Entner-Doudoroff pathway, glucose-6P => glyceraldehyde-3P + pyruvate (module M00008, complete in this genome):
Step 3: 6-Phospho-D-gluconate <=> 2-Dehydro-3-deoxy-6-phospho-D-gluconate. 6-Phospho-D-gluconate <=> 2-Dehydro-3-deoxy-6-phospho-D-gluconate + H2O (R02036, EC 4.2.1.12). Catalysed by phosphogluconate dehydratase: edd (MTDW_09310).
Step 4: 2-Dehydro-3-deoxy-6-phospho-D-gluconate <=> D-Glyceraldehyde 3-phosphate + Pyruvate (R05605, EC 4.1.2.14). Catalysed by 2-dehydro-3-deoxyphosphogluconate aldolase / (4S)-4-hydroxy-2-oxoglutarate aldolase: eda (MTDW_09320).

Leucine biosynthesis, 2-oxoisovalerate => 2-oxoisocaproate (module M00432, complete in this genome):
Step 1: 3-Methyl-2-oxobutanoic acid + Acetyl-CoA <=> alpha-Isopropylmalate. alpha-Isopropylmalate + CoA <=> Acetyl-CoA + 3-Methyl-2-oxobutanoic acid + H2O (R01213, EC 2.3.3.13). Catalysed by 2-isopropylmalate synthase: leuA (MTDW_10940), cimA (MTDW_13290), MTDW_22430.
Step 2: alpha-Isopropylmalate => (2R,3S)-3-Isopropylmalate. alpha-Isopropylmalate <=> 2-Isopropylmaleate + H2O (R03968, EC 4.2.1.33). Catalysed by 3-isopropylmalate/(R)-2-methylmalate dehydratase large subunit: leuC (MTDW_13310); 3-isopropylmalate/(R)-2-methylmalate dehydratase small subunit: leuD (MTDW_13320). Then: (2R,3S)-3-Isopropylmalate <=> 2-Isopropylmaleate + H2O (R04001, EC 4.2.1.33). Catalysed by 3-isopropylmalate/(R)-2-methylmalate dehydratase large subunit: leuC; 3-isopropylmalate/(R)-2-methylmalate dehydratase small subunit: leuD.
Step 3: (2R,3S)-3-Isopropylmalate <=> 4-Methyl-2-oxopentanoate. (2R,3S)-3-Isopropylmalate + NAD+ <=> (2S)-2-Isopropyl-3-oxosuccinate + NADH + H+ (R04426, EC 1.1.1.85). Catalysed by 3-isopropylmalate dehydrogenase: leuB (MTDW_13330). Then: 4-Methyl-2-oxopentanoate + CO2 <=> (2S)-2-Isopropyl-3-oxosuccinate (R01652). Non-enzymatic.

dTDP-L-Rha biosynthesis, Glc-1P => dTDP-L-Rha (module M00793, complete in this genome):
Step 1: D-Glucose 1-phosphate <=> dTDP-glucose. dTTP + D-Glucose 1-phosphate <=> Diphosphate + dTDP-glucose (R02328, EC 2.7.7.24). Catalysed by glucose-1-phosphate thymidylyltransferase: rfbA (MTDW_14710).
Step 2: dTDP-glucose <=> dTDP-4-oxo-6-deoxy-D-glucose. dTDP-glucose <=> dTDP-4-oxo-6-deoxy-D-glucose + H2O (R06513, EC 4.2.1.46). Catalysed by dTDP-glucose 4,6-dehydratase: rfbB (MTDW_14720).
Step 3: dTDP-4-oxo-6-deoxy-D-glucose <=> dTDP-4-dehydro-beta-L-rhamnose (R06514, EC 5.1.3.13). Catalysed by dTDP-4-dehydrorhamnose 3,5-epimerase: rfbC (MTDW_14700).
Step 4: dTDP-4-dehydro-beta-L-rhamnose <=> dTDP-L-rhamnose. dTDP-L-rhamnose + NADP+ <=> dTDP-4-dehydro-beta-L-rhamnose + NADPH + H+ (R02777, EC 1.1.1.133). Catalysed by dTDP-4-dehydrorhamnose reductase: rfbD (MTDW_14690).

Glycogen biosynthesis, glucose-1P => glycogen/starch (module M00854, complete in this genome):
Step 1: D-Glucose 1-phosphate <=> UDP-glucose. UTP + D-Glucose 1-phosphate <=> Diphosphate + UDP-glucose (R00289, EC 2.7.7.9). Catalysed by UTP--glucose-1-phosphate uridylyltransferase: galU (MTDW_16690); UTP---glucose-1-phosphate uridylyltransferase: MTDW_06010.
Step 2: UDP-glucose <=> Amylose. Reaction R00292.
Step 3: From the substrate of step 1: D-Glucose 1-phosphate <=> ADP-glucose. ATP + D-Glucose 1-phosphate <=> Diphosphate + ADP-glucose (R00948, EC 2.7.7.27). Catalysed by glucose-1-phosphate adenylyltransferase: glgC (MTDW_15470).
Step 4: ADP-glucose <=> Amylose. ADP-glucose + Amylose <=> ADP + Amylose (R02421, EC 2.4.1.21). Catalysed by starch synthase: glgA (MTDW_16210).
Step 5: Amylose <=> Starch (R02110, EC 2.4.1.18). Catalysed by 1,4-alpha-glucan branching enzyme: glgB (MTDW_15480).

Lipoic acid biosynthesis, plants and bacteria, octanoyl-ACP => dihydrolipoyl-E2/H (module M00881, complete in this genome):
Step 1: Octanoyl-[acp] <=> [Lipoyl-carrier protein E2]-N6-octanoyl-L-lysine. Octanoyl-[acp] + Lipoyl-carrier protein E2 <=> [Lipoyl-carrier protein E2]-N6-octanoyl-L-lysine + Acyl-carrier protein (R12427, EC 2.3.1.181). Catalysed by lipoyl(octanoyl) transferase: lipB (MTDW_00660).
Step 2: [Lipoyl-carrier protein E2]-N6-octanoyl-L-lysine <=> Enzyme N6-(dihydrolipoyl)lysine. [Lipoyl-carrier protein E2]-N6-octanoyl-L-lysine + [Fe-S] cluster scaffold protein carrying a [4Fe-4S]2+ cluster + 2 S-Adenosyl-L-methionine + 2 Reduced [2Fe-2S] ferredoxin + 8 H+ <=> Enzyme N6-(dihydrolipoyl)lysine + [Fe-S] cluster scaffold protein + 2 Hydrogen sulfide + 4 Fe2+ + 2 L-Methionine + 2 5'-Deoxyadenosine + 2 Oxidized [2Fe-2S] ferredoxin (R12423, EC 2.8.1.8). Catalysed by lipoyl synthase: lipA (MTDW_00650).
Step 3: From the substrate of step 1: Octanoyl-[acp] <=> [Glycine cleavage system H]-N6-octanoyl-L-lysine. Octanoyl-[acp] + Glycine cleavage system H <=> [Glycine cleavage system H]-N6-octanoyl-L-lysine + Acyl-carrier protein (R12428, EC 2.3.1.181). Catalysed by lipoyl(octanoyl) transferase: lipB.
Step 4: [Glycine cleavage system H]-N6-octanoyl-L-lysine <=> Dihydrolipoylprotein. [Glycine cleavage system H]-N6-octanoyl-L-lysine + [Fe-S] cluster scaffold protein carrying a [4Fe-4S]2+ cluster + 2 S-Adenosyl-L-methionine + 2 Reduced [2Fe-2S] ferredoxin + 8 H+ <=> Dihydrolipoylprotein + [Fe-S] cluster scaffold protein + 2 Hydrogen sulfide + 4 Fe2+ + 2 L-Methionine + 2 5'-Deoxyadenosine + 2 Oxidized [2Fe-2S] ferredoxin (R12424, EC 2.8.1.8). Catalysed by lipoyl synthase: lipA.

UDP-MurNAc biosynthesis, anhMurNAc => UDP-MurNAc (module M00996, complete in this genome):
Step 1: 1,6-Anhydro-N-acetyl-beta-muramate <=> N-Acetylmuramic acid 6-phosphate. ATP + 1,6-Anhydro-N-acetyl-beta-muramate + H2O <=> ADP + N-Acetylmuramic acid 6-phosphate (R12755, EC 2.7.1.170). Catalysed by anhydro-N-acetylmuramic acid kinase: MTDW_02240.
Step 2: N-Acetylmuramic acid 6-phosphate <=> N-Acetylmuramate. N-Acetylmuramic acid 6-phosphate + H2O <=> N-Acetylmuramate + Orthophosphate (R11785, EC 3.1.3.105). Catalysed by N-acetyl-D-muramate 6-phosphate phosphatase: MTDW_15570.
Step 3: N-Acetylmuramate <=> N-Acetylmuramic acid alpha-1-phosphate. N-Acetylmuramate + ATP <=> N-Acetylmuramic acid alpha-1-phosphate + ADP (R11024, EC 2.7.1.221). Catalysed by N-acetylmuramate 1-kinase: MTDW_09100.
Step 4: N-Acetylmuramic acid alpha-1-phosphate <=> UDP-N-acetylmuramate. N-Acetylmuramic acid alpha-1-phosphate + UTP <=> UDP-N-acetylmuramate + Diphosphate (R11025, EC 2.7.7.99). Catalysed by N-acetyl-alpha-D-muramate 1-phosphate uridylyltransferase: MTDW_09110.

Proline biosynthesis, glutamate => proline (module M00015, complete in this genome):
Step 1: L-Glutamate <=> L-Glutamyl 5-phosphate. ATP + L-Glutamate <=> ADP + L-Glutamyl 5-phosphate (R00239, EC 2.7.2.11). Catalysed by glutamate 5-kinase: proB (MTDW_22200).
Step 2: L-Glutamyl 5-phosphate <=> L-Glutamate 5-semialdehyde. L-Glutamate 5-semialdehyde + Orthophosphate + NADP+ <=> L-Glutamyl 5-phosphate + NADPH + H+ (R03313, EC 1.2.1.41). Catalysed by glutamate-5-semialdehyde dehydrogenase: MTDW_09000.
Step 3: L-Glutamate 5-semialdehyde <=> (S)-1-Pyrroline-5-carboxylate. L-Glutamate 5-semialdehyde <=> (S)-1-Pyrroline-5-carboxylate + H2O (R03314). Non-enzymatic.
Step 4: (S)-1-Pyrroline-5-carboxylate <=> L-Proline. L-Proline + NADP+ <=> (S)-1-Pyrroline-5-carboxylate + NADPH + H+ (R01251, EC 1.5.1.2). Catalysed by pyrroline-5-carboxylate reductase: proC (MTDW_19320).

Coenzyme A biosynthesis, pantothenate => CoA (module M00120, complete in this genome):
Step 1: Pantothenate <=> D-4'-Phosphopantothenate. ATP + Pantothenate <=> ADP + D-4'-Phosphopantothenate (R03018, EC 2.7.1.33). Catalysed by type III pantothenate kinase: MTDW_09720.
Step 2: D-4'-Phosphopantothenate <=> (R)-4'-Phosphopantothenoyl-L-cysteine. Reaction R04230 or R04231.
Step 3: (R)-4'-Phosphopantothenoyl-L-cysteine <=> Pantetheine 4'-phosphate. Reaction R03269.
Step 4: Pantetheine 4'-phosphate <=> Dephospho-CoA. ATP + Pantetheine 4'-phosphate <=> Diphosphate + Dephospho-CoA (R03035, EC 2.7.7.3). Catalysed by pantetheine-phosphate adenylyltransferase: coaD (MTDW_20300).
Step 5: Dephospho-CoA <=> CoA. ATP + Dephospho-CoA <=> ADP + CoA (R00130, EC 2.7.1.24). Catalysed by dephospho-CoA kinase: coaE (MTDW_19470).

UDP-Glc biosynthesis, Glc => UDP-Glc (module M00549, complete in this genome):
Step 1: alpha-D-Glucose <=> alpha-D-Glucose 6-phosphate. ATP + alpha-D-Glucose <=> ADP + alpha-D-Glucose 6-phosphate (R01786, EC 2.7.1.2). Catalysed by glucokinase: MTDW_15440.
Step 2: alpha-D-Glucose 6-phosphate <=> D-Glucose 1-phosphate. D-Glucose 1-phosphate <=> alpha-D-Glucose 6-phosphate (R00959, EC 5.4.2.2). Catalysed by phosphoglucomutase: MTDW_07480; phosphomannomutase / phosphoglucomutase: MTDW_07520.
Step 3: D-Glucose 1-phosphate <=> UDP-glucose. Reaction R00289 (galU, MTDW_06010), as in step 1 of module M00854.

Assimilatory nitrate reduction, nitrate => ammonia (module M00531, complete in this genome):
Step 1: Nitrate <=> Nitrite. Nitrite + Acceptor + H2O <=> Nitrate + Reduced acceptor (R00798, EC 1.7.99.-). Catalysed by assimilatory nitrate reductase catalytic subunit: MTDW_08510.
Step 2: Nitrite <=> Ammonia. Ammonia + 3 NAD+ + 2 H2O <=> Nitrite + 3 NADH + 3 H+ (R00787, EC 1.7.1.15, 1.7.1.4). Catalysed by nitrite reductase (NADH) large subunit: nirB (MTDW_08500); nitrite reductase (NADH) small subunit: nirD (MTDW_08490); nitrite reductase [NAD(P)H] small subunit: nirD (MTDW_08520); nitrite reductase [NAD(P)H] large subunit: nirB (MTDW_08550). Alternatively: Ammonia + 3 NADP+ + 2 H2O <=> Nitrite + 3 NADPH + 3 H+ (R00789, EC 1.7.1.4). Catalysed by nitrite reductase [NAD(P)H] small subunit: nirD; nitrite reductase [NAD(P)H] large subunit: nirB.

Pentose phosphate pathway, archaea, fructose-6P => ribose-5P (module M00580, complete in this genome):
Step 1: D-Fructose 6-phosphate <=> D-arabino-Hex-3-ulose 6-phosphate. D-arabino-Hex-3-ulose 6-phosphate <=> D-Fructose 6-phosphate (R05339, EC 5.3.1.27). Catalysed by 6-phospho-3-hexuloisomerase: MTDW_15020.
Step 2: D-arabino-Hex-3-ulose 6-phosphate <=> D-Ribulose 5-phosphate. D-Ribulose 5-phosphate + Formaldehyde <=> D-arabino-Hex-3-ulose 6-phosphate (R05338, EC 4.1.2.43). Catalysed by 3-hexulose-6-phosphate synthase: hxlA (MTDW_15030), hxlA (MTDW_24310).
Step 3: D-Ribulose 5-phosphate <=> D-Ribose 5-phosphate. Reaction R01056 (rpiA), as in step 5 of module M00004.

Phosphatidylethanolamine (PE) biosynthesis, PA => PS => PE (module M00093, complete in this genome):
Step 1: Phosphatidate <=> CDP-diacylglycerol. CTP + Phosphatidate <=> Diphosphate + CDP-diacylglycerol (R01799, EC 2.7.7.41). Catalysed by phosphatidate cytidylyltransferase: MTDW_17840.
Step 2: CDP-diacylglycerol <=> Phosphatidylserine. CDP-diacylglycerol + L-Serine <=> CMP + Phosphatidylserine (R01800, EC 2.7.8.8). Catalysed by CDP-diacylglycerol---serine O-phosphatidyltransferase: pssA (MTDW_22440).
Step 3: Phosphatidylserine <=> Phosphatidylethanolamine. Phosphatidylserine <=> Phosphatidylethanolamine + CO2 (R02055, EC 4.1.1.65). Catalysed by phosphatidylserine decarboxylase: psd (MTDW_04280).

Arginine biosynthesis, ornithine => arginine (module M00844, complete in this genome):
Step 1: Carbamoyl phosphate + L-Ornithine <=> L-Citrulline. Carbamoyl phosphate + L-Ornithine <=> Orthophosphate + L-Citrulline (R01398, EC 2.1.3.3). Catalysed by ornithine carbamoyltransferase: argF (MTDW_13270).
Step 2: L-Citrulline + L-Aspartate <=> N-(L-Arginino)succinate. ATP + L-Citrulline + L-Aspartate <=> AMP + Diphosphate + N-(L-Arginino)succinate (R01954, EC 6.3.4.5). Catalysed by argininosuccinate synthase: MTDW_13280.
Step 3: N-(L-Arginino)succinate <=> L-Arginine + Fumarate. N-(L-Arginino)succinate <=> Fumarate + L-Arginine (R01086, EC 4.3.2.1). Catalysed by argininosuccinate lyase: argH (MTDW_00390).

GDP-Man biosynthesis, Fru-6P => GDP-Man (module M01000, complete in this genome):
Step 1: D-Fructose 6-phosphate <=> D-Mannose 6-phosphate. D-Mannose 6-phosphate <=> D-Fructose 6-phosphate (R00772, EC 5.3.1.8). Catalysed by mannose-1-phosphate guanylyltransferase / mannose-6-phosphate isomerase: MTDW_13940.
Step 2: D-Mannose 6-phosphate <=> D-Mannose 1-phosphate (R01818, EC 5.4.2.8). Catalysed by phosphomannomutase: MTDW_13950; phosphomannomutase / phosphoglucomutase: MTDW_07520.
Step 3: D-Mannose 1-phosphate <=> GDP-mannose. GTP + D-Mannose 1-phosphate <=> Diphosphate + GDP-mannose (R00885, EC 2.7.7.13). Catalysed by mannose-1-phosphate guanylyltransferase / mannose-6-phosphate isomerase: MTDW_13940.

Cysteine biosynthesis, serine => cysteine (module M00021, complete in this genome):
Step 1: L-Serine <=> O-Acetyl-L-serine. L-Serine + Acetyl-CoA <=> O-Acetyl-L-serine + CoA (R00586, EC 2.3.1.30). Catalysed by serine O-acetyltransferase: cysE (MTDW_10810).
Step 2: O-Acetyl-L-serine + Hydrogen sulfide <=> L-Cysteine. O-Acetyl-L-serine + Hydrogen sulfide <=> L-Cysteine + Acetate (R00897, EC 2.5.1.47). Catalysed by cysteine synthase: cysK (MTDW_10430).

Glutathione biosynthesis, glutamate => glutathione (module M00118, complete in this genome):
Step 1: L-Glutamate <=> gamma-L-Glutamyl-L-cysteine. ATP + L-Glutamate + L-Cysteine <=> ADP + Orthophosphate + gamma-L-Glutamyl-L-cysteine (R00894, EC 6.3.2.2). Catalysed by glutamate---cysteine ligase: gshA (MTDW_00640).
Step 2: gamma-L-Glutamyl-L-cysteine <=> Glutathione. ATP + gamma-L-Glutamyl-L-cysteine + Glycine <=> ADP + Orthophosphate + Glutathione (R00497, EC 6.3.2.3). Catalysed by glutathione synthase: gshB (MTDW_00630).

GDP-L-Fuc biosynthesis, GDP-Man => GDP-L-Fuc (module M01016, complete in this genome):
Step 1: GDP-mannose <=> GDP-4-dehydro-6-deoxy-D-mannose. GDP-mannose <=> GDP-4-dehydro-6-deoxy-D-mannose + H2O (R00888, EC 4.2.1.47). Catalysed by GDPmannose 4,6-dehydratase: gmd (MTDW_02640).
Step 2: GDP-4-dehydro-6-deoxy-D-mannose <=> GDP-L-fucose. GDP-L-fucose + NADP+ <=> GDP-4-dehydro-6-deoxy-D-mannose + NADPH + H+ (R05692, EC 1.1.1.271). Catalysed by GDP-L-fucose synthase: MTDW_02650.

Citrate cycle (TCA cycle, Krebs cycle) (module M00009, partly present):
Step 1: Acetyl-CoA + Oxaloacetate <=> Citrate. Reaction R00351 (gltA, prpC), as in step 1 of module M00010.
Step 2: Citrate <=> Isocitrate. Reaction R01325 (acnB), as in step 2 of module M00010. Then: Reaction R01900 (acnB), as in step 2 of module M00010. Alternatively: Reaction R01324 (acnB), as in step 2 of module M00010.
Step 3: Isocitrate <=> 2-Oxoglutarate. Reaction R01899 (icd), as in step 3 of module M00010. Then: Reaction R00268 (icd), as in step 3 of module M00010. Alternatively: Reaction R00267 (icd), as in step 3 of module M00010.
Step 4: 2-Oxoglutarate + Enzyme N6-(lipoyl)lysine => [Dihydrolipoyllysine-residue succinyltransferase] S-succinyldihydrolipoyllysine. Reaction R00621 then R03316 or R01700.
Step 5: [Dihydrolipoyllysine-residue succinyltransferase] S-succinyldihydrolipoyllysine => Succinyl-CoA + Enzyme N6-(dihydrolipoyl)lysine. Reaction R02570.
Step 6: Enzyme N6-(dihydrolipoyl)lysine <=> Enzyme N6-(lipoyl)lysine. Enzyme N6-(dihydrolipoyl)lysine + NAD+ <=> Enzyme N6-(lipoyl)lysine + NADH + H+ (R07618, EC 1.8.1.4). Catalysed by dihydrolipoyl dehydrogenase: lpdA (MTDW_09750).
Step 7: Succinyl-CoA <=> Succinate. ATP + Succinate + CoA <=> ADP + Orthophosphate + Succinyl-CoA (R00405, EC 6.2.1.5). Catalysed by succinyl-CoA synthetase alpha subunit: sucD (MTDW_20090); succinyl-CoA synthetase beta subunit: sucC (MTDW_20080).
Step 8: Succinate <=> Fumarate. Reaction R02164 (sdhA, MTDW_11240, sdhC, sdhD), as in step 6 of module M00982.
Step 9: Fumarate <=> (S)-Malate. Reaction R01082 (MTDW_11290), as in step 7 of module M00982.
Step 10: (S)-Malate <=> Oxaloacetate. Reaction R00361 (mqo), as in step 8 of module M00982.

Reductive pentose phosphate cycle (Calvin cycle) (module M00165, partly present):
Step 1: CO2 + D-Ribulose 1,5-bisphosphate <=> 3-Phospho-D-glycerate. Reaction R00024.
Step 2: 3-Phospho-D-glycerate <=> 3-Phospho-D-glyceroyl phosphate. ATP + 3-Phospho-D-glycerate <=> ADP + 3-Phospho-D-glyceroyl phosphate (R01512, EC 2.7.2.3). Catalysed by phosphoglycerate kinase: MTDW_22800.
Step 3: 3-Phospho-D-glyceroyl phosphate <=> D-Glyceraldehyde 3-phosphate. D-Glyceraldehyde 3-phosphate + Orthophosphate + NAD+ <=> 3-Phospho-D-glyceroyl phosphate + NADH + H+ (R01061, EC 1.2.1.12). Catalysed by glyceraldehyde 3-phosphate dehydrogenase (phosphorylating): gap (MTDW_22780), gap (MTDW_22810).
Step 4: D-Glyceraldehyde 3-phosphate <=> Glycerone phosphate (R01015, EC 5.3.1.1). Catalysed by triosephosphate isomerase (TIM): tpiA (MTDW_06350), tpiA (MTDW_06620), tpiA (MTDW_18560).
Step 5: D-Glyceraldehyde 3-phosphate + Glycerone phosphate <=> D-Fructose 1,6-bisphosphate. D-Fructose 1,6-bisphosphate <=> Glycerone phosphate + D-Glyceraldehyde 3-phosphate (R01068, EC 4.1.2.13). Catalysed by fructose-bisphosphate aldolase, class II: fba (MTDW_06610).
Step 6: D-Fructose 1,6-bisphosphate <=> D-Fructose 6-phosphate. D-Fructose 1,6-bisphosphate + H2O <=> D-Fructose 6-phosphate + Orthophosphate (R00762, EC 3.1.3.11). Catalysed by fructose-1,6-bisphosphatase I: MTDW_06600.
Step 7: D-Fructose 6-phosphate + D-Glyceraldehyde 3-phosphate <=> D-Erythrose 4-phosphate + D-Xylulose 5-phosphate. Reaction R01067 (tkt), as in step 8 of module M00004.
Step 8: D-Erythrose 4-phosphate + Glycerone phosphate <=> Sedoheptulose 1,7-bisphosphate. Sedoheptulose 1,7-bisphosphate <=> Glycerone phosphate + D-Erythrose 4-phosphate (R01829, EC 4.1.2.13). Catalysed by fructose-bisphosphate aldolase, class II: fba.
Step 9: From the product of step 7: D-Erythrose 4-phosphate + D-Fructose 6-phosphate <=> Sedoheptulose 7-phosphate + D-Glyceraldehyde 3-phosphate. Reaction R08575 (tal), as in step 7 of module M00004.
Step 10: From the product of step 8: Sedoheptulose 1,7-bisphosphate <=> Sedoheptulose 7-phosphate. Reaction R01845.
Step 11: Sedoheptulose 7-phosphate + D-Glyceraldehyde 3-phosphate <=> D-Ribose 5-phosphate + D-Xylulose 5-phosphate. Reaction R01641 (tkt), as in step 6 of module M00004.
Step 12: D-Ribose 5-phosphate <=> D-Ribulose 5-phosphate. Reaction R01056 (rpiA), as in step 5 of module M00004.
Step 13: From the product of step 11: D-Xylulose 5-phosphate <=> D-Ribulose 5-phosphate. Reaction R01529 (rpe), as in step 4 of module M00004.
Step 14: D-Ribulose 5-phosphate <=> D-Ribulose 1,5-bisphosphate. Reaction R01523.

KDO2-lipid A biosynthesis, Raetz pathway, LpxL-LpxM type (module M00060, partly present):
Step 1: UDP-N-acetyl-alpha-D-glucosamine <=> UDP-3-O-(3-hydroxytetradecanoyl)-N-acetylglucosamine. (3R)-3-Hydroxytetradecanoyl-[acyl-carrier protein] + UDP-N-acetyl-alpha-D-glucosamine <=> Acyl-carrier protein + UDP-3-O-(3-hydroxytetradecanoyl)-N-acetylglucosamine (R04567, EC 2.3.1.129). Catalysed by UDP-N-acetylglucosamine acyltransferase: lpxA (MTDW_17770).
Step 2: UDP-3-O-(3-hydroxytetradecanoyl)-N-acetylglucosamine <=> UDP-3-O-(3-hydroxytetradecanoyl)-D-glucosamine. UDP-3-O-(3-hydroxytetradecanoyl)-N-acetylglucosamine + H2O <=> UDP-3-O-(3-hydroxytetradecanoyl)-D-glucosamine + Acetate (R04587, EC 3.5.1.108). Catalysed by UDP-3-O-[3-hydroxymyristoyl] N-acetylglucosamine deacetylase: lpxC (MTDW_03840).
Step 3: UDP-3-O-(3-hydroxytetradecanoyl)-D-glucosamine <=> UDP-2,3-bis(3-hydroxytetradecanoyl)glucosamine. UDP-3-O-(3-hydroxytetradecanoyl)-D-glucosamine + (3R)-3-Hydroxytetradecanoyl-[acyl-carrier protein] <=> UDP-2,3-bis(3-hydroxytetradecanoyl)glucosamine + Acyl-carrier protein (R04550, EC 2.3.1.191). Catalysed by UDP-3-O-[3-hydroxymyristoyl] glucosamine N-acyltransferase: lpxD (MTDW_17790).
Step 4: UDP-2,3-bis(3-hydroxytetradecanoyl)glucosamine <=> Lipid X. UDP-2,3-bis(3-hydroxytetradecanoyl)glucosamine + H2O <=> UMP + Lipid X (R04549, EC 3.6.1.54). Catalysed by UDP-2,3-diacylglucosamine hydrolase: MTDW_04890.
Step 5: UDP-2,3-bis(3-hydroxytetradecanoyl)glucosamine + Lipid X <=> Lipid A disaccharide. UDP-2,3-bis(3-hydroxytetradecanoyl)glucosamine + Lipid X <=> UDP + Lipid A disaccharide (R04606, EC 2.4.1.182). Catalysed by lipid-A-disaccharide synthase: lpxB (MTDW_17760).
Step 6: Lipid A disaccharide <=> 2,3,2'3'-Tetrakis(3-hydroxytetradecanoyl)-D-glucosaminyl-1,6-beta-D-glucosamine 1,4'-bisphosphate. ATP + Lipid A disaccharide <=> ADP + 2,3,2'3'-Tetrakis(3-hydroxytetradecanoyl)-D-glucosaminyl-1,6-beta-D-glucosamine 1,4'-bisphosphate (R04657, EC 2.7.1.130). Catalysed by tetraacyldisaccharide 4'-kinase: lpxK (MTDW_20170).
Step 7: 2,3,2'3'-Tetrakis(3-hydroxytetradecanoyl)-D-glucosaminyl-1,6-beta-D-glucosamine 1,4'-bisphosphate <=> 3-Deoxy-D-manno-octulosonyl-lipid IV(A). 2,3,2'3'-Tetrakis(3-hydroxytetradecanoyl)-D-glucosaminyl-1,6-beta-D-glucosamine 1,4'-bisphosphate + CMP-3-deoxy-D-manno-octulosonate <=> 3-Deoxy-D-manno-octulosonyl-lipid IV(A) + CMP (R04658, EC 2.4.99.12). Catalysed by 3-deoxy-D-manno-octulosonic-acid transferase: waaA (MTDW_26030).
Step 8: 3-Deoxy-D-manno-octulosonyl-lipid IV(A) <=> KDO2-lipid IVA. 3-Deoxy-D-manno-octulosonyl-lipid IV(A) + CMP-3-deoxy-D-manno-octulosonate <=> KDO2-lipid IVA + CMP (R05074, EC 2.4.99.13). Catalysed by 3-deoxy-D-manno-octulosonic-acid transferase: waaA.
Step 9: KDO2-lipid IVA <=> Lauroyl-KDO2-lipid IV(A). Dodecanoyl-[acyl-carrier protein] + KDO2-lipid IVA <=> Lauroyl-KDO2-lipid IV(A) + Acyl-carrier protein (R05146, EC 2.3.1.241). Catalysed by Kdo2-lipid IVA lauroyltransferase/acyltransferase: MTDW_09260.
Step 10: Lauroyl-KDO2-lipid IV(A) <=> KDO2-lipid A. Reaction R05075.

Methionine biosynthesis, aspartate => homoserine => methionine (module M00017, partly present):
Step 1: L-Aspartate <=> 4-Phospho-L-aspartate. Reaction R00480 (MTDW_19510), as in step 1 of module M00016.
Step 2: 4-Phospho-L-aspartate <=> L-Aspartate 4-semialdehyde. Reaction R02291 (asd), as in step 2 of module M00016.
Step 3: L-Aspartate 4-semialdehyde <=> L-Homoserine. Reaction R01773 (MTDW_16310), as in step 3 of module M00018. Alternatively: Reaction R01775 (MTDW_16310), as in step 3 of module M00018.
Step 4: L-Homoserine <=> O-Succinyl-L-homoserine. Succinyl-CoA + L-Homoserine <=> CoA + O-Succinyl-L-homoserine (R01777, EC 2.3.1.46). Catalysed by homoserine O-acetyltransferase/O-succinyltransferase: MTDW_27540.
Step 5: O-Succinyl-L-homoserine <=> L-Cystathionine. Reaction R03260.
Step 6: From the product of step 3: L-Homoserine <=> O-Phospho-L-homoserine. Reaction R01771 (MTDW_23300), as in step 4 of module M00018.
Step 7: O-Phospho-L-homoserine <=> L-Cystathionine. Reaction R13363.
Step 8: L-Cystathionine <=> L-Homocysteine. L-Cystathionine + H2O <=> L-Homocysteine + Ammonia + Pyruvate (R01286, EC 4.4.1.13). Catalysed by cysteine-S-conjugate beta-lyase: MTDW_25900.
Step 9: L-Homocysteine <=> L-Methionine. 5-Methyltetrahydrofolate + L-Homocysteine <=> Tetrahydrofolate + L-Methionine (R00946, EC 2.1.1.13). Catalysed by 5-methyltetrahydrofolate--homocysteine methyltransferase: metH (MTDW_26570). Alternatively: 5-Methyltetrahydropteroyltri-L-glutamate + L-Homocysteine <=> Tetrahydropteroyltri-L-glutamate + L-Methionine (R04405, EC 2.1.1.14). Catalysed by 5-methyltetrahydropteroyltriglutamate--homocysteine methyltransferase: metE (MTDW_08770).

Glycolysis (Embden-Meyerhof pathway), glucose => pyruvate (module M00001, partly present):
Step 1: alpha-D-Glucose <=> alpha-D-Glucose 6-phosphate. Reaction R01786 (MTDW_15440), as in step 1 of module M00549.
Step 2: alpha-D-Glucose 6-phosphate <=> D-Fructose 6-phosphate. Reaction R13199 (pgi), as in step 9 of module M00004.
Step 3: D-Fructose 6-phosphate <=> D-Fructose 1,6-bisphosphate. Reaction R00756 or R05805.
Step 4: D-Fructose 1,6-bisphosphate <=> Glycerone phosphate + D-Glyceraldehyde 3-phosphate. Reaction R01068 (fba), as in step 5 of module M00165.
Step 5: Glycerone phosphate <=> D-Glyceraldehyde 3-phosphate. Reaction R01015 (tpiA), as in step 4 of module M00165.
Step 6: D-Glyceraldehyde 3-phosphate <=> 3-Phospho-D-glyceroyl phosphate. Reaction R01061 (gap), as in step 3 of module M00165.
Step 7: 3-Phospho-D-glyceroyl phosphate <=> 3-Phospho-D-glycerate. Reaction R01512 (MTDW_22800), as in step 2 of module M00165.
Step 8: 3-Phospho-D-glycerate <=> 2-Phospho-D-glycerate. 2-Phospho-D-glycerate <=> 3-Phospho-D-glycerate (R01518, EC 5.4.2.12). Catalysed by 2,3-bisphosphoglycerate-independent phosphoglycerate mutase: gpmI (MTDW_21940).
Step 9: 2-Phospho-D-glycerate <=> Phosphoenolpyruvate. 2-Phospho-D-glycerate <=> Phosphoenolpyruvate + H2O (R00658, EC 4.2.1.11). Catalysed by enolase 1/2/3: eno (MTDW_16480).
Step 10: Phosphoenolpyruvate <=> Pyruvate. Reaction R00200.

C5 isoprenoid biosynthesis, non-mevalonate pathway (module M00096, partly present):
Step 1: D-Glyceraldehyde 3-phosphate + Pyruvate <=> 1-Deoxy-D-xylulose 5-phosphate. Pyruvate + D-Glyceraldehyde 3-phosphate <=> 1-Deoxy-D-xylulose 5-phosphate + CO2 (R05636, EC 2.2.1.7). Catalysed by 1-deoxy-D-xylulose-5-phosphate synthase: dxs (MTDW_22910).
Step 2: 1-Deoxy-D-xylulose 5-phosphate <=> 2-C-Methyl-D-erythritol 4-phosphate. 2-C-Methyl-D-erythritol 4-phosphate + NADP+ <=> 1-Deoxy-D-xylulose 5-phosphate + NADPH + H+ (R05688, EC 1.1.1.267). Catalysed by 1-deoxy-D-xylulose-5-phosphate reductoisomerase: ispC (MTDW_17830).
Step 3: 2-C-Methyl-D-erythritol 4-phosphate <=> 4-(Cytidine 5'-diphospho)-2-C-methyl-D-erythritol. 2-C-Methyl-D-erythritol 4-phosphate + CTP <=> 4-(Cytidine 5'-diphospho)-2-C-methyl-D-erythritol + Diphosphate (R05633, EC 2.7.7.60). Catalysed by 2-C-methyl-D-erythritol 4-phosphate cytidylyltransferase: ispD (MTDW_06840).
Step 4: 4-(Cytidine 5'-diphospho)-2-C-methyl-D-erythritol <=> 2-Phospho-4-(cytidine 5'-diphospho)-2-C-methyl-D-erythritol. 4-(Cytidine 5'-diphospho)-2-C-methyl-D-erythritol + ATP <=> 2-Phospho-4-(cytidine 5'-diphospho)-2-C-methyl-D-erythritol + ADP (R05634, EC 2.7.1.148). Catalysed by 4-diphosphocytidyl-2-C-methyl-D-erythritol kinase: ispE (MTDW_20910).
Step 5: 2-Phospho-4-(cytidine 5'-diphospho)-2-C-methyl-D-erythritol <=> 2-C-Methyl-D-erythritol 2,4-cyclodiphosphate. 2-Phospho-4-(cytidine 5'-diphospho)-2-C-methyl-D-erythritol <=> 2-C-Methyl-D-erythritol 2,4-cyclodiphosphate + CMP (R05637, EC 4.6.1.12). Catalysed by 2-C-methyl-D-erythritol 2,4-cyclodiphosphate synthase: ispF (MTDW_06850).
Step 6: 2-C-Methyl-D-erythritol 2,4-cyclodiphosphate <=> 1-Hydroxy-2-methyl-2-butenyl 4-diphosphate. 2-C-Methyl-D-erythritol 2,4-cyclodiphosphate + 2 Reduced ferredoxin <=> 1-Hydroxy-2-methyl-2-butenyl 4-diphosphate + H2O + 2 Oxidized ferredoxin (R08689, EC 1.17.7.1). Catalysed by (E)-4-hydroxy-3-methylbut-2-enyl-diphosphate synthase: ispG (MTDW_16060). Alternatively: 1-Hydroxy-2-methyl-2-butenyl 4-diphosphate + H2O + Oxidized flavodoxin <=> 2-C-Methyl-D-erythritol 2,4-cyclodiphosphate + Reduced flavodoxin (R10859, EC 1.17.7.3). Catalysed by (E)-4-hydroxy-3-methylbut-2-enyl-diphosphate synthase: ispG.
Step 7: 1-Hydroxy-2-methyl-2-butenyl 4-diphosphate <=> Isopentenyl diphosphate. 1-Hydroxy-2-methyl-2-butenyl 4-diphosphate + 2 Reduced ferredoxin + 2 H+ <=> Isopentenyl diphosphate + 2 Oxidized ferredoxin + H2O (R05884, EC 1.17.7.4). Catalysed by 4-hydroxy-3-methylbut-2-en-1-yl diphosphate reductase: ispH (MTDW_27330).
Step 8: Isopentenyl diphosphate <=> Dimethylallyl diphosphate. Reaction R01123.

Reductive citrate cycle (Arnon-Buchanan cycle) (module M00173, partly present):
Step 1: Acetyl-CoA <=> Pyruvate. Reaction R01196 or R10866.
Step 2: Pyruvate <=> Phosphoenolpyruvate. Reaction R00199 or R00206.
Step 3: Phosphoenolpyruvate <=> Oxaloacetate. Orthophosphate + Oxaloacetate <=> H2O + Phosphoenolpyruvate + CO2 (R00345, EC 4.1.1.31). Catalysed by phosphoenolpyruvate carboxylase: ppc (MTDW_20250).
- Alternative to steps 2-3: Pyruvate <=> Oxaloacetate. ATP + Pyruvate + HCO3- <=> ADP + Orthophosphate + Oxaloacetate (R00344, EC 6.4.1.1). Catalysed by pyruvate carboxylase subunit A: MTDW_15310; pyruvate carboxylase subunit B: oadA (MTDW_15320).
Step 4: Oxaloacetate <=> (S)-Malate. Reaction R00342.
Step 5: (S)-Malate <=> Fumarate. Reaction R01082 (MTDW_11290), as in step 7 of module M00982.
Step 6: Fumarate <=> Succinate. Reaction R02164 (sdhA, MTDW_11240, sdhC, sdhD), as in step 6 of module M00982.
Step 7: Succinate <=> Succinyl-CoA. Reaction R00405 (sucD, sucC), as in step 7 of module M00009.
Step 8: Succinyl-CoA <=> 2-Oxoglutarate. Reaction R01197.
Step 9: 2-Oxoglutarate <=> Isocitrate. Reaction R00267 (icd), as in step 3 of module M00010.
Step 10: Isocitrate <=> cis-Aconitate. Reaction R01900 (acnB), as in step 2 of module M00010.
Step 11: cis-Aconitate <=> Citrate. Reaction R01325 (acnB), as in step 2 of module M00010.
Step 12: Citrate <=> (3S)-Citryl-CoA. Reaction R01322.
Step 13: (3S)-Citryl-CoA <=> Oxaloacetate + Acetyl-CoA. Reaction R00354.

Ubiquinone biosynthesis, prokaryotes, chorismate (+ polyprenyl-PP) => ubiquinol (module M00117, partly present):
Step 1: Chorismate <=> 4-Hydroxybenzoate. 4-Hydroxybenzoate + Pyruvate <=> Chorismate (R01302, EC 4.1.3.40). Catalysed by chorismate lyase: MTDW_02140.
Step 2: 4-Hydroxybenzoate + all-trans-Polyprenyl diphosphate <=> 4-Hydroxy-3-polyprenylbenzoate. all-trans-Polyprenyl diphosphate + 4-Hydroxybenzoate <=> 4-Hydroxy-3-polyprenylbenzoate + Diphosphate (R05000, EC 2.5.1.39). Catalysed by 4-hydroxybenzoate polyprenyltransferase: ubiA (MTDW_02150).
Step 3: 4-Hydroxy-3-polyprenylbenzoate <=> 2-Polyprenylphenol. Reaction R04985.
Step 4: 2-Polyprenylphenol <=> 2-Polyprenyl-6-hydroxyphenol. 2-Polyprenylphenol + NADPH + H+ + Oxygen <=> 2-Polyprenyl-6-hydroxyphenol + NADP+ + H2O (R08768, EC 1.14.13.240). Catalysed by 2-polyprenylphenol 6-hydroxylase: MTDW_09180.
Step 5: 2-Polyprenyl-6-hydroxyphenol <=> 2-Polyprenyl-6-methoxyphenol. 2-Polyprenyl-6-hydroxyphenol + S-Adenosyl-L-methionine <=> 2-Polyprenyl-6-methoxyphenol + S-Adenosyl-L-homocysteine (R08769, EC 2.1.1.222). Catalysed by 2-polyprenyl-6-hydroxyphenyl methylase / 3-demethylubiquinone-9 3-methyltransferase: ubiG (MTDW_15580).
Step 6: 2-Polyprenyl-6-methoxyphenol <=> 2-Methoxy-6-all-trans-polyprenyl-1,4-benzoquinol. 2-Polyprenyl-6-methoxyphenol + Oxygen <=> 2-Methoxy-6-all-trans-polyprenyl-1,4-benzoquinol + H2O (R12658, EC 1.14.13.-). Catalysed by 2-octaprenyl-6-methoxyphenol hydroxylase: MTDW_09170.
